Path2Models BMID000000140349: Tyrosine metabolism
Organism: Neisseria meningitidis (strain alpha14)
9 reactions and 10 genes.
The model assigns no subsystems; reactions are grouped by the KEGG pathway of their KEGG reaction, so a group may be only a fragment of its pathway. Arrows are two-way because the pipeline did not curate directions.

1. Succinate-semialdehyde:NADP+ oxidoreductase, EC 1.2.1.16, 1.2.1.79
   2 H(+) + succinate(2-) + NADPH <-> 4-oxobutanoate + H2O + NADP(+)  (intracellular)
   Genes: NMO_1316 or MetaCyc_GJMX_1303_MONOMER
   KEGG R00714

2. Succinate-semialdehyde:NAD+ oxidoreductase, EC 1.2.1.16, 1.2.1.24
   2 H(+) + NADH(2-) + succinate(2-) <-> 4-oxobutanoate + H2O + NAD(+)  (intracellular)
   Genes: NMO_1316
   KEGG R00713

3. 3,4-dihydroxyphenylethyleneglycol:NAD+ oxidoreductase, EC 1.1.1.1
   3,4-dihydroxyphenylethyleneglycol + NAD(+) <-> H(+) + NADH(2-) + 3,4-dihydroxymandelaldehyde  (intracellular)
   Genes: NMO_0428 or NMO_1145 or MetaCyc_GJMX_430_MONOMER or MetaCyc_GJMX_1139_MONOMER
   KEGG R04880

4. 4-hydroxyphenylacetate,NADH:oxygen oxidoreductase (3-hydroxylating), EC 1.14.14.9
   H2O + (3,4-dihydroxyphenyl)acetate + NAD(+) <-> H(+) + NADH(2-) + dioxygen + 4-hydroxyphenylacetate  (intracellular)
   Genes: NMO_0320
   KEGG R02698

5. 3-Hydroxyphenylacetate,NADH:oxygen oxidoreductase (3-hydroxylating), EC 1.14.14.9
   H2O + (3,4-dihydroxyphenyl)acetate + NAD(+) <-> H(+) + NADH(2-) + 3-hydroxyphenylacetate + dioxygen  (intracellular)
   Genes: NMO_0320
   KEGG R03299

6. 4-Hydroxyphenylethanol:NAD+ oxidoreductase, EC 1.1.1.1, 1.1.1.90
   H(+) + NADH(2-) + (4-hydroxyphenyl)acetaldehyde <-> 2-(4-hydroxyphenyl)ethanol + NAD(+)  (intracellular)
   Genes: MetaCyc_GJMX_430_MONOMER or MetaCyc_GJMX_1139_MONOMER
   KEGG R04304

7. L-Tyrosine:oxygen oxidoreductase (deaminating), EC 1.4.3.2
   H(+) + H2O + dioxygen + L-tyrosine zwitterion <-> H(+) + NH4(+) + 3-(4-hydroxyphenyl)pyruvate + hydrogen peroxide  (intracellular)
   Genes: NMO_0422 or NMO_1410 or NMO_1497
   KEGG R00729

8. L-tyrosine:2-oxoglutarate aminotransferase, EC 2.6.1.1, 2.6.1.5, 2.6.1.57, 2.6.1.9
   2-oxoglutarate + L-tyrosine zwitterion <-> 3-(4-hydroxyphenyl)pyruvate + L-glutamate  (intracellular)
   Genes: NMO_0422 or NMO_1410 or NMO_1497
   KEGG R00734

9. L-tyrosine:pyruvate aminotransferase, EC 2.6.1.58
   pyruvate + L-tyrosine zwitterion <-> 3-(4-hydroxyphenyl)pyruvate + L-alanine zwitterion  (intracellular)
   Genes: NMO_0422 or NMO_1410 or NMO_1497
   KEGG R09254

Genes: NMO_1316, MetaCyc_GJMX_1303_MONOMER, NMO_0428, NMO_1145, MetaCyc_GJMX_430_MONOMER, MetaCyc_GJMX_1139_MONOMER, NMO_0320, NMO_0422, NMO_1410, NMO_1497